A KEGG organism pathway
Organism: Streptococcus pneumoniae A026 (serotype 19F) (Prokaryotes > Bacteria > Bacilli > Streptococcus)
Genes are placed on KEGG's reference pathway by orthology. The organism may not use every step.

[Genes]
* T308_03600: peptidyl-prolyl cis-trans isomerase [K03767; EC 5.2.1.8]

The pathway described above: Viral life cycle - HIV-1 - Streptococcus pneumoniae A026 (serotype 19F)
KEGG pathway spnn03250
Class: Genetic Information Processing > Information processing in viruses
